Pflur_iSB1139 (auz107/DS_Lab): Phenylalanine Tyrosine Tryptophan Biosynthesis
Organism: an organism or community that the file does not name
25 reactions and 36 genes.

- L-arogenate + NAD+ => CO2 + L-tyrosine + NADH in the cytoplasm. TyrAc+AroF; bifunctional protein (prephenate dehydrogenase + 3-phosphoshikimate 1-carboxyvinyltransferase) (EC 1.3.1.43), encoded by 1_PFLU1647.
- ATP + L-tyrosine + tRNAtyr => AMP + diphosphate + L-tyrosyl-tRNAtyr in the cytoplasm. tyrosyl-tRNA synthetase (EC 6.1.1.1), encoded by 1_PFLU5544.
- L-glutamate + p-hydroxyphenylpyruvate <=> alpha-ketoglutarate + L-tyrosine in the cytoplasm. aromatic-amino-acid aminotransferase (EC 2.6.1.57), encoded by 1_PFLU4209.
- L-glutamate + phenylpyruvate <=> alpha-ketoglutarate + L-phenylalanine in the cytoplasm. putative histidinol-phosphate aminotransferase__aromatic-amino-acid aminotransferase__aminotransferase (EC 2.6.1.57), encoded by 1_PFLU0897 or 1_PFLU4209 or 1_PFLU4460.
- ATP + L-phenylalanine + tRNAphe => AMP + diphosphate + L-phenylalanyl-tRNAphe in the cytoplasm. phenylalanyl-tRNA synthetase (EC 6.1.1.20), encoded by 1_PFLU4144 and 1_PFLU4143.
- NAD+ + phenylacetaldehyde <=> NADH + phenylacetate in the cytoplasm. putative phenylacetaldehyde dehydrogenase__putative phenylacetaldehyde dehydrogenase (EC 1.2.1.39), encoded by 1_PFLU3097 or 1_PFLU3086.
- NADH + phenylacetaldehyde <=> 2-phenylethanol + NAD+ in the cytoplasm. putative alcohol dehydrogenase__probable alcohol dehydrogenase (EC 1.1.1.1), encoded by 1_PFLU4115 or 1_PFLU1412.
- D-erythrose-4-phosphate + phosphoenolpyruvate => 3-deoxy-D-arabino-heptulosonate-7-phosphate + phosphate in the cytoplasm. phospho-2-dehydro-3-deoxyheptonate aldolase, Tyr-sensitive__phospho-2-dehydro-3-deoxyheptonate aldolase__phospho-2-dehydro-3-deoxyheptonate aldolase (EC 2.5.1.54), encoded by 1_PFLU2184 or 1_PFLU1723 or 1_PFLU1704.
- 3-deoxy-D-arabino-heptulosonate-7-phosphate => 3-dehydroquinate + phosphate in the cytoplasm. 3-dehydroquinate synthase (EC 4.2.3.4), encoded by 1_PFLU0412.
- 3-dehydroquinate <=> 3-dehydro-shikimate in the cytoplasm. 3-dehydroquinate dehydratase__3-dehydroquinate dehydratase__putative dehydroquinate dehydratase (EC 4.2.1.10), encoded by 1_PFLU5364 or 1_PFLU0619 or 1_PFLU4274.
- NADP+ + shikimate <=> 3-dehydro-shikimate + NADPH in the cytoplasm. shikimate dehydrogenase__shikimate dehydrogenase (EC 1.1.1.25), encoded by 1_PFLU0024 or 1_PFLU5365.
- ATP + shikimate => ADP + shikimate-3-phosphate in the cytoplasm. shikimate kinase I (EC 2.7.1.71), encoded by 1_PFLU0411.
- phosphoenolpyruvate + shikimate-3-phosphate <=> 5-enolpyruvyl-shikimate-3-phosphate + phosphate in the cytoplasm. putative 3-phosphoshikimate 1-carboxyvinyltransferase__TyrAc+AroF; bifunctional protein (prephenate dehydrogenase + 3-phosphoshikimate 1-carboxyvinyltransferase) (EC 2.5.1.19), encoded by 1_PFLU2774 or 1_PFLU1647.
- 5-enolpyruvyl-shikimate-3-phosphate => chorismate + phosphate in the cytoplasm. chorismate synthase (EC 4.2.3.5), encoded by 1_PFLU4338.
- chorismate + L-glutamine => anthranilate + L-glutamate + pyruvate in the cytoplasm. anthranilate synthase__anthranilate synthase (EC 4.1.3.27), encoded by (1_PFLU5561 and 1_PFLU5560) or (1_PFLU1385 and 1_PFLU1384).
- 5-phosphoribosyl 1-pyrophosphate + anthranilate => diphosphate + N-(5'-phosphoribosyl)-anthranilate in the cytoplasm. anthranilate phosphoribosyltransferase (ec 2.4.2.18), encoded by 1_PFLU5559.
- N-(5'-phosphoribosyl)-anthranilate <=> 1-(o-carboxyphenylamino)-1'-deoxyribulose-5'-phosphate in the cytoplasm. putative N-(5'-phosphoribosyl)anthranilate isomerase (EC 5.3.1.24), encoded by 1_PFLU4188.
- 1-(o-carboxyphenylamino)-1'-deoxyribulose-5'-phosphate => CO2 + indole-3-glycerol-phosphate in the cytoplasm. indole-3-glycerol phosphate synthase (EC 4.1.1.48), encoded by 1_PFLU5558.
- indole-3-glycerol-phosphate + L-serine <=> D-glyceraldehyde-3-phosphate + L-tryptophan in the cytoplasm. tryptophan synthase (EC 4.2.1.20), encoded by 1_PFLU0036 and 1_PFLU0035.
- ATP + L-tryptophan + tRNAtrp => AMP + diphosphate + L-tryptophanyl-tRNAtrp in the cytoplasm. putative tryptophanyl-tRNA synthetase (EC 6.1.1.2), encoded by 1_PFLU0834.
- indole-3-glycerol-phosphate <=> D-glyceraldehyde-3-phosphate + indole in the cytoplasm. tryptophan synthase, alpha half-reaction (EC 4.2.1.20), encoded by 1_PFLU0036 and 1_PFLU0035.
- indole + L-serine => L-tryptophan in the cytoplasm. tryptophan synthase (EC 4.2.1.20), encoded by 1_PFLU0036 and 1_PFLU0035.
- chorismate => prephenate in the cytoplasm. AroQ (periplasmic) chorismate mutase precursor (EC 5.4.99.5), encoded by 1_PFLU0346.
- NAD+ + prephenate => CO2 + NADH + p-hydroxyphenylpyruvate in the cytoplasm. TyrAc+AroF; bifunctional protein (prephenate dehydrogenase + 3-phosphoshikimate 1-carboxyvinyltransferase) (EC 1.3.1.12), encoded by 1_PFLU1647.
- prephenate => CO2 + phenylpyruvate in the cytoplasm. chorismate mutase/prephenate dehydratase__cyclohexadienyl dehydratase precursor (EC 4.2.1.51), encoded by 1_PFLU1645 or 1_PFLU1513.